SRR9220388.asm1 (Gibbons-Lab/2021_microbiome_course_data): Fructose and mannose metabolism
Organism: an organism or community that the file does not name
9 reactions and 16 genes.
The model file names no subsystems; reactions are grouped by the subsystem or pathway that their identifiers have in BiGG, VMH, KEGG or MetaCyc, so a group may be only a fragment of its pathway.

reaction | equation | compartment | EC | gene rule | PMID
A6PAG | ATP + D-Galactose => ADP + D-Galactose 6-phosphate + H+ | cytosol | - | k141_1037_69 | -
A6PAG2 | ATP + Beta D-Galactose => ADP + D-Galactose 6-phosphate + H+ | cytosol | - | k141_1037_69 | -
CD6P | CTP + D-Fructose 6-phosphate => CDP + D-Fructose 1,6-bisphosphate + H+ | cytosol | - | k141_2177_68 | -
D Fructose 1 phosphate D glyceraldehyde 3 phosphate lyase | D-Fructose 1-phosphate <=> Dihydroxyacetone phosphate + D-Glyceraldehyde | cytosol | 4.1.2.13 | k141_1788_3 or k141_2203_86 or k141_2403_18 or k141_2889_171 | -
ID6P | D-Fructose 6-phosphate + ITP => D-Fructose 1,6-bisphosphate + H+ + IDP | cytosol | - | k141_2177_68 | -
Mannose 1 phosphate guanylyltransferase | GTP + H+ + D-Mannose 1-phosphate => GDP-D-mannose + Diphosphate | cytosol | 2.7.7.13 | k141_1012_54 or k141_1797_24 or k141_2836_2 or k141_3074_27 or k141_456_131 | -
L-rhamnose transport via proton symport | H+ [extracellular space] + L-Rhamnose [extracellular space] => H+ [cytosol] + L-Rhamnose [cytosol] | several | - | k141_2810_126 | -
D sorbitol dehydrogenase  D fructose producing | NAD+ + D-Sorbitol => D-Fructose + H+ + NADH | cytosol | 1.1.1.14, 1.1.1.15 | k141_2810_125 or k141_2810_127 or k141_3450_11 or k141_655_23 | -
UTP:D-fructose-6-phosphate 1-phosphotransferase EC:2.7.1.11 | D-Fructose 6-phosphate + UTP => D-Fructose 1,6-bisphosphate + H+ + UDP | cytosol | - | k141_2177_68 | -